Urea cycle in Staphylococcus aureus M1466
Subsystem of AGORA2 Staphylococcus aureus M1466, a genome-scale metabolic model of Staphylococcus aureus M1466, version 2.01. It holds 6 reactions and 7 genes.

- Acetyl-CoA + L-glutamate -> N-acetyl-L-glutamate(2-) + CoA + H+ in the cytosol. N-acetylglutamate synthase (EC 2.3.1.1), encoded by 1303787.3.130_19_1.peg or 1303787.3.130_19_1.peg.
- N(2)-acetyl-L-ornithine + H2O <-> Acetate + Ornithine in the cytosol. Acetylornithine deacetylase, reversible (EC 3.5.1.14, 3.5.1.16), encoded by 1303787.3.132.peg or 1303787.3.871_8.peg.
- Carbamoyl phosphate + Ornithine <-> L-citrulline + H+ + phosphate in the cytosol. ornithine carbamoyltransferase (EC 2.1.3.3), encoded by 1303787.3.1079_21.peg or 1303787.3.2667_21.peg.
- 2-acetamido-5-oxopentanoate + NADP+ + phosphate <-> N-acetyl-L-gamma-glutamyl phosphate(3-) + H+ + NADPH in the cytosol. N-acetyl-g-glutamyl-phosphate reductase (EC 1.2.1.38), encoded by 1303787.3.129.peg.
- L-arginine + H2O -> Ornithine + Urea in the cytosol. Arginase (EC 3.5.3.1), encoded by I896_RS07315.
- S-Adenosylmethioninamine + Putrescine -> 5-Methylthioadenosine + H+ + Spermidine in the cytosol. Spermidine Synthase (EC 2.5.1.16), no gene assigned.